Phosphatidylethanolamine Biosynthesis PE(20:2(11Z,14Z)/22:2(13Z,16Z)) (SMP0071608, PW072624)

Organism: Mus musculus
Category: Metabolite Pathway / Metabolic
Propagated by homology from PW016355

Description:
Phosphatidylethanolamines (PE) are a class of phospholipids that incorporate a phosphoric acid headgroup into a diacylglycerol backbone. They are the second most abundant phospholipid in eukaryotic cell membranes, and contrary to phosphatidylcholine, it is concentrated with phosphatidylserine in the cell membrane's inner leaflet. In the visualization, all enzymes that are dark green in colour are membrane-localized. The first pathway synthesizes phosphatidylethanolamine from ethanolamine via the Kennedy pathway. First, the cytosol-localized enzyme choline/ethanolamine kinase catalyzes the conversion of choline into phosphocholine. Second, choline-phosphate cytidylyltransferase, localized to the endoplasmic reticulum membrane, catalyzes the conversion of phosphocholine to CDP-choline. Last, choline/ethanolaminephosphotransferase catalyzes phosphatidylcholine biosynthesis from CDP-choline. It requires either magnesium or manganese ions as cofactors. Phosphatidylethanolamine is also synthesized from phosphatidylserine at the mitochondrial inner membrane by phosphatidylserine decarboxylase. Phosphatidylserine, itself, is synthesized using a base-exchange reaction with phosphatidylcholine. This reaction is catalyzed by phosphatidylserine synthase which is located in the endoplasmic reticulum membrane.

Reactions and transport:
1. PC(20:2(11Z,14Z)/22:2(13Z,16Z)) + L-Serine => PS(20:2(11Z,14Z)/22:2(13Z,16Z)) + Choline; enzyme: Phosphatidylserine synthase 1 (Ptdss1); EC 2.7.8.-
2. Transport: PS(20:2(11Z,14Z)/22:2(13Z,16Z)) [Endoplasmic Reticulum Membrane] => PS(20:2(11Z,14Z)/22:2(13Z,16Z)) [Mitochondrial Inner Membrane]
3. PS(20:2(11Z,14Z)/22:2(13Z,16Z)) => PE(20:2(11Z,14Z)/22:2(13Z,16Z)) + Carbon dioxide; enzyme: Phosphatidylserine decarboxylase proenzyme, mitochondrial (Pisd)
4. Transport: PE(20:2(11Z,14Z)/22:2(13Z,16Z)) [Endoplasmic Reticulum Membrane] => PE(20:2(11Z,14Z)/22:2(13Z,16Z)) [Mitochondrial Inner Membrane]
5. Ethanolamine + Adenosine triphosphate => Adenosine diphosphate + Hydrogen Ion + O-Phosphoethanolamine; enzyme: Choline kinase alpha (Chka); EC 2.7.1.82
6. Cytidine triphosphate + O-Phosphoethanolamine => CDP-Ethanolamine + Pyrophosphate; enzyme: Ethanolamine-phosphate cytidylyltransferase (Pcyt2); EC 2.7.7.14
7. DG(20:2(11Z,14Z)/22:2(13Z,16Z)/0:0) + CDP-Ethanolamine => Cytidine monophosphate + PE(20:2(11Z,14Z)/22:2(13Z,16Z)); enzyme: Choline/ethanolaminephosphotransferase 1 (Cept1)

Linked pathways:
Phosphatidylcholine Biosynthesis via PC(20:2(11Z,14Z)/22:2(13Z,16Z))

Proteins:
Phosphatidylserine synthase 1 (Ptdss1, Q99LH2); Ethanolamine-phosphate cytidylyltransferase (Pcyt2, Q922E4); Choline kinase alpha (Chka, O54804); Choline/ethanolaminephosphotransferase 1 (Cept1, Q8BGS7); Phosphatidylserine decarboxylase proenzyme, mitochondrial (Pisd, Q8BSF4)

Metabolites:
Adenosine diphosphate; Adenosine triphosphate; CDP-Ethanolamine; Carbon dioxide; Choline; Cytidine monophosphate; Cytidine triphosphate; DG(20:2(11Z,14Z)/22:2(13Z,16Z)/0:0); Ethanolamine; Hydrogen Ion; L-Serine; O-Phosphoethanolamine; PC(20:2(11Z,14Z)/22:2(13Z,16Z)); PE(20:2(11Z,14Z)/22:2(13Z,16Z)); PS(20:2(11Z,14Z)/22:2(13Z,16Z)); Pyrophosphate

References:
PMID 19468303, PMID 15489334, PMID 15161093, PMID 21183079, PMID 10432300, PMID 16141072, PMID 6862014